KBase model GCF_001941825.1: Ubiquinone and other terpenoid-quinone biosynthesis
Organism: Massilia putida
15 reactions and 25 genes.
The model file names no subsystems; reactions are grouped by the subsystem or pathway that their identifiers have in BiGG, VMH, KEGG or MetaCyc, so a group may be only a fragment of its pathway.

1. L-Tyrosine:2-oxoglutarate aminotransferase, EC 2.6.1.1, 2.6.1.5, 2.6.1.57
   2-Oxoglutarate + L-Tyrosine <=> L-Glutamate + p-hydroxyphenylpyruvate  (cytosol)
   Genes: (BVG12_RS07880 and BVG12_RS25395 and BVG12_RS29610 and BVG12_RS09010 and BVG12_RS32785 and BVG12_RS21780 and BVG12_RS10585 and BVG12_RS12475 and BVG12_RS31205 and BVG12_RS22600) or (BVG12_RS19095 and BVG12_RS27885)

2. 4-Hydroxyphenylpyruvate:oxygen oxidoreductase (hydroxylating,decarboxylating), EC 1.13.11.27
   O2 + p-hydroxyphenylpyruvate <=> CO2 + Homogentisate  (cytosol)
   Genes: BVG12_RS04800 and BVG12_RS00495 and BVG12_RS31870 and BVG12_RS00465 and BVG12_RS00490 and BVG12_RS31880

3. chorismate pyruvate-lyase (4-hydroxybenzoate-forming), EC 4.1.3.40
   Chorismate => Pyruvate + 4-Hydroxybenzoate  (cytosol)
   Genes: BVG12_RS16135

4. solanesyl-diphosphate:4-hydroxybenzoate nonaprenyltransferase, EC 2.5.1.39
   4-Hydroxybenzoate + Solanesyl diphosphate <=> PPi + H+ + Nonaprenyl-4-hydroxybenzoate  (cytosol)
   Genes: BVG12_RS24655

5. all-trans-octaprenyl-diphosphate:4-hydroxybenzoate 3-octaprenyltransferase, EC 2.5.1.-, 2.5.1.39
   4-Hydroxybenzoate + Farnesylfarnesylgeraniol => PPi + H+ + 3-Octaprenyl-4-hydroxybenzoate  (cytosol)
   Genes: BVG12_RS24655

6. 3-octaprenyl-4-hydroxybenzoate carboxy-lyase, EC 4.1.1.-
   H+ + 3-Octaprenyl-4-hydroxybenzoate => CO2 + 2-Octaprenylphenol  (cytosol)
   Genes: BVG12_RS28955 or BVG12_RS19230

7. rxn03394, EC 1.14.13.-
   NADPH + O2 + H+ + 2-Octaprenylphenol => H2O + NADP + 2-Octaprenyl-6-hydroxyphenol  (cytosol)
   Genes: BVG12_RS22390

8. S-adenosyl-L-methionine:3-(all-trans-octaprenyl)benzene-1,2-diol 2-O-methyltransferase, EC 2.1.1.222
   S-Adenosyl-L-methionine + 2-Octaprenyl-6-hydroxyphenol <=> S-Adenosyl-homocysteine + H+ + 2-Octaprenyl-6-methoxyphenol  (cytosol)
   Genes: BVG12_RS27855

9. 3-demethylubiquinone-9 3-o-methyltransferase, EC 2.1.1.64
   S-Adenosyl-L-methionine + 2-Octaprenyl-3-methyl-5-hydroxy-6-methoxy-1,4-benzoquinone <=> S-Adenosyl-homocysteine + H+ + Ubiquinone-8  (cytosol)
   Genes: BVG12_RS27855

10. rxn03397_c0, EC 2.1.1.201
   S-Adenosyl-L-methionine + 2-Octaprenyl-6-methoxy-1,4-benzoquinone => S-Adenosyl-homocysteine + H+ + 2-Octaprenyl-3-methyl-6-methoxy-1,4-benzoquinone  (cytosol)

11. 2-Octaprenyl-3-methyl-6-methoxy-1,4-benzoquinone ,NADPH2:oxygen oxidoreductase, EC 1.14.13.-
   NADPH + O2 + H+ + 2-Octaprenyl-3-methyl-6-methoxy-1,4-benzoquinone => H2O + NADP + 2-Octaprenyl-3-methyl-5-hydroxy-6-methoxy-1,4-benzoquinone  (cytosol)
   Genes: BVG12_RS23230

12. (1R,6R)-6-hydroxy-2-succinylcyclohexa-2,4-diene-1-carboxylate hydrolyase (2-succinylbenzoate-forming), EC 4.2.1.113
   SHCHC => H2O + Succinylbenzoate  (cytosol)

13. O-Succinylbenzoate:CoA ligase (AMP-forming), EC 6.2.1.26
   ATP + CoA + Succinylbenzoate => PPi + AMP + H+ + Succinylbenzoyl-CoA  (cytosol)

14. O-Succinylbenzoyl-CoA 1,4-dihydroxy-2-naphthoate-lyase, EC 4.1.3.36
   Succinylbenzoyl-CoA => CoA + 1-4-Dihydroxy-2-naphthoate  (cytosol)

15. Chorismate hydroxymutase, EC 5.4.4.2, 5.4.99.6
   Chorismate => Isochorismate  (cytosol)